AGORA2 Salmonella enterica subsp enterica serovar Agona str 39 O 03: Phenylpropanoid biosynthesis
Organism: Salmonella enterica subsp enterica serovar Agona str 39 O 03
4 reactions and 4 genes.

1. Coniferyl aldehyde:NADP oxidoreductase
   Coniferaldehyde + H2O + NADP+ <=> Ferulate + 2 H+ + NADPH  (cytosol)
   Genes: SA39_RS11860 or WP_042845464.1 or SA39_RS11865 or WP_042845462.1

2. Coniferyl aldehyde:NAD oxidoreductase
   Coniferaldehyde + H2O + NAD+ <=> Ferulate + 2 H+ + NADH  (cytosol)
   Genes: SA39_RS11865 or WP_042845462.1 or SA39_RS11860 or WP_042845464.1

3. sinapoyl aldehyde:NADP oxidoreductase
   H2O + NADP+ + Sinapaldehyde <=> 2 H+ + NADPH + Sinapate  (cytosol)
   Genes: WP_042845462.1 or SA39_RS11865 or WP_042845464.1 or SA39_RS11860

4. sinapoyl aldehyde:NAD oxidoreductase
   H2O + NAD+ + Sinapaldehyde <=> 2 H+ + NADH + Sinapate  (cytosol)
   Genes: SA39_RS11860 or WP_042845464.1 or SA39_RS11865 or WP_042845462.1

Genes: SA39_RS11860, WP_042845464.1, SA39_RS11865, WP_042845462.1